One subsystem of AGORA2 Clostridioides difficile QCD 66c26, a genome-scale metabolic model of Clostridioides difficile QCD 66c26, version 2.01: 18 reactions and 18 genes.

reaction | equation | compartment | EC | gene rule | PMID
S-Adenosyl-L-methionine:zymosterol C-methyltransferase | S-Adenosyl-L-methionine + zymosterol <-> S-Adenosyl-L-homocysteine + Fecosterol + H+ | cytosol | - | WP_009887841.1 or QAC_RS0200555 | -
S-Adenosyl-L-methionine: Cycloartenol Methyltransferase | S-Adenosyl-L-methionine + Cycloartenol <-> 24-Methylenecycloartanol + S-Adenosyl-L-homocysteine + H+ | cytosol | - | WP_009887841.1 or QAC_RS0200555 | -
S-adenosyl-L-methionine:16-methoxy-2,3-dihydro-3-hydroxytabersonine N-methyltransferase | 16-Methoxy-2,3-dihydro-3-hydroxytabersonine + S-Adenosyl-L-methionine <-> S-Adenosyl-L-homocysteine + Deacetoxyvindoline + H+ | cytosol | - | QAC_RS0207455 or WP_009889352.1 | -
S-Adenosyl-L-methionine:5,7,4-trihydroxyflavone 4-O-methyltransferase | S-Adenosyl-L-methionine + Apigenin <-> Acacetin + S-Adenosyl-L-homocysteine + H+ | cytosol | - | QAC_RS0201225 | -
Deoxylimonate A-ring-lactonohydrolase | Deoxylimonate + H2O <-> Deoxylimononic acid D-ring-lactone + H+ | cytosol | - | QAC_RS0203035 or QAC_RS0208125 or WP_009889460.1 or WP_009889231.1 | -
hydroxycinnamoyl-CoA:anthocyanidin 3,5-diglucoside 5-O-glucoside-6-O-hydroxycinnamoyltransferase | Caffeoyl-CoA + Pelargonidin 3,5-di-beta-D-glucoside <-> CoA + H+ + Pelargonidin 3-glucoside 5-caffeoylglucoside | cytosol | - | QAC_RS0217920 | -
hydroxycinnamoyl-CoA:anthocyanidin 3,5-diglucoside 5-O-glucoside-6-O-hydroxycinnamoyltransferase | Caffeoyl-CoA + Delphinidin 3,5-diglucoside <-> CoA + Delphinidin 3-glucoside 5-caffoyl-glucoside + H+ | cytosol | - | QAC_RS0217920 | -
hydroxycinnamoyl-CoA:anthocyanidin 3,5-diglucoside 5-O-glucoside-6-O-hydroxycinnamoyltransferase | 4-coumaroyl-CoA(4-) + Pelargonidin 3,5-di-beta-D-glucoside <-> Pelargonidin 3-O-beta-D-glucoside 5-O-(6-coumaroyl-beta-D-glucoside) + CoA | cytosol | - | QAC_RS0217920 | -
hydroxycinnamoyl-CoA:anthocyanidin 3,5-diglucoside 5-O-glucoside-6-O-hydroxycinnamoyltransferase | 4-coumaroyl-CoA(4-) + Delphinidin 3,5-diglucoside <-> Delphinidin 3-O-beta-D-glucoside 5-O-(6-coumaroyl-beta-D-glucoside) + CoA | cytosol | - | QAC_RS0217920 | -
hydroxycinnamoyl-CoA:anthocyanidin 3,5-diglucoside 5-O-glucoside-6-O-hydroxycinnamoyltransferase | Caffeoyl-CoA + Cyanin <-> Cyanidin 3-glucoside 5-caffeoylglucoside + CoA + H+ | cytosol | - | QAC_RS0217920 | -
hydroxycinnamoyl-CoA:anthocyanidin 3,5-diglucoside 5-O-glucoside-6-O-hydroxycinnamoyltransferase | 4-coumaroyl-CoA(4-) + Cyanin <-> Cyanidin 3-O-beta-D-glucoside 5-O-(6-coumaroyl-beta-D-glucoside) + CoA | cytosol | - | QAC_RS0217920 | -
(R)-mandelate:NAD+ 2-oxidoreductase | NAD+ + (R)-Mandelate <-> Benzoylformate + H+ + NADH | cytosol | - | KNZ77_RS16025 [WP_003422061.1] or QAC_RS0216300 | -
(R)-(+)-Citronellal:NAD+ Oxidoreductase | H2O + NAD+ + (R)-(+)-Citronellal <-> Citronellate + 2 H+ + NADH | cytosol | - | QAC_RS0216300 or KNZ77_RS16025 [WP_003422061.1] | -
(S)-(-)-Citronellal:NAD+ Oxidoreductase | H2O + NAD+ + (S)-3,7-Dimethyloct-6-enal <-> Citronellate + 2 H+ + NADH | cytosol | - | KNZ77_RS16025 [WP_003422061.1] or QAC_RS0216300 | -
thiomorpholine-3-carboxylate:NADP+ 5,6-oxidoreductase | NADP+ + Thiomorpholine 3-carboxylate <-> 3,4-Dehydrothiomorpholine-3-carboxylate + H+ + NADPH | cytosol | - | WP_003430136.1 or WP_009891606.1 or WP_009892277.1 or WP_009889770.1 | -
thiomorpholine-3-carboxylate:NAD+ 5,6-oxidoreductase | NAD+ + Thiomorpholine 3-carboxylate <-> 3,4-Dehydrothiomorpholine-3-carboxylate + H+ + NADH | cytosol | - | WP_009892277.1 or WP_009889770.1 or WP_009891606.1 or WP_003430136.1 | -
violaxanthin-neoxanthin isomerase (epoxide-opening) | Violaxanthin <-> Neoxanthin | cytosol | - | KNZ77_RS08970 [WP_003439458.1] or QAC_RS0209375 | -
violaxanthin-neoxanthin isomerase (epoxide-opening) | 9-cis-Neoxanthin <-> 9-cis-Violaxanthin | cytosol | - | KNZ77_RS08970 [WP_003439458.1] or QAC_RS0209375 | -

Genes: WP_009887841.1, QAC_RS0200555, QAC_RS0203035, QAC_RS0208125, WP_009889460.1, WP_009889231.1, QAC_RS0217920, QAC_RS0207455, WP_009889352.1, KNZ77_RS16025, QAC_RS0216300, QAC_RS0201225, WP_003430136.1, WP_009891606.1, WP_009892277.1, WP_009889770.1, KNZ77_RS08970, QAC_RS0209375

Subsystem: Flavonoid, isoflavonoid, and polyphenol metabolism